map00910 in an organism or community that the file does not name
Subsystem of Bacteria_sp_5 (MetabioinfomicsLab/Sanguineti_2025_code), a genome-scale metabolic model of an organism or community that the file does not name. It holds 8 reactions and 4 genes.

1. carbonate hydro-lyase (carbon-dioxide-forming) (rxn00102_c0), EC 4.2.1.1
   H+ + H2CO3 ⇌ H2O + CO2  (cytosol)
   Genes: mca_mca_bin_89263_contig_7633_63_608
   KEGG R00132, R10092; MetaNetX MNXR100482

2. L-Glutamate:NAD+ oxidoreductase (deaminating) (rxn00182_c0), EC 1.4.1.2
   H2O + NAD + L-Glutamate ⇌ H+ + NH3 + NADH + 2-Oxoglutarate  (cytosol)
   Genes: mca_mca_bin_89263_contig_53128_274_1503
   KEGG R00243; MetaNetX MNXR100085

3. L-Glutamate:NADP+ oxidoreductase (deaminating) (rxn00184_c0), EC 1.4.1.4
   H2O + NADP + L-Glutamate ⇌ H+ + NH3 + NADPH + 2-Oxoglutarate  (cytosol)
   Genes: mca_mca_bin_89263_contig_53128_280_1500
   KEGG R00248; MetaNetX MNXR100086

4. L-Glutamate:ammonia ligase (ADP-forming) (rxn00187_c0), EC 6.3.1.2
   NH3 + ATP + L-Glutamate → Phosphate + H+ + ADP + L-Glutamine  (cytosol)
   Genes: mca_mca_bin_89263_contig_84514_591_4
   KEGG R00253; MetaNetX MNXR100024

5. glutamine synthetase, putative (rxn31278_c0), EC 6.3.1.2
   NH3 + ATP + Undecaprenyl-diphospho-N-acetylmuramoyl-(N-acetylglucosamine)-L-alanyl-D-glutamyl-L-lysyl-D-alanyl-D-alanine → Phosphate + H+ + ADP + Undecaprenyl-diphospho-N-acetylmuramoyl-(N-acetylglucosamine)-L-alanyl-D-glutaminyl-L-lysyl-D-alanyl-D-alanine  (cytosol)
   Genes: mca_mca_bin_89263_contig_84514_591_4

6. glutamine synthetase, putative (rxn31279_c0), EC 6.3.1.2
   NH3 + ATP + Undecaprenyl-diphospho-N-acetylmuramoyl--N-acetylglucosamine-L-ala-D-glu-meso-2-6-diaminopimeloyl-D-ala-D-ala → Phosphate + H+ + ADP + Undecaprenyl-diphospho-N-acetylmuramoyl-(N-acetylglucosamine)-L-alanyl-D-glutaminyl-meso-2,6-diaminopimeloyl-D-alanyl-D-alanine  (cytosol)
   Genes: mca_mca_bin_89263_contig_84514_591_4

7. Nitrous-oxide:(acceptor) oxidoreductase (NO-forming) (rxn11932_c0), EC 1.7.99.7, 1.7.2.5
   Quinol + 2 NO ⇌ H2O + Chinone + Nitrous oxide  (cytosol)

8. nitric oxide reductase (cytochrome c) (rxn90094_c0), EC 1.7.99.7, 1.7.2.5
   H2O [cytosol] + 2 Cytochrome c3+ [cytosol] + Nitrous oxide [cytosol] ⇌ 2 Cytochrome c2+ [cytosol] + 2 H+ [extracellular space] + 2 NO [cytosol]

Genes: mca_mca_bin_89263_contig_7633_63_608, mca_mca_bin_89263_contig_53128_274_1503, mca_mca_bin_89263_contig_53128_280_1500, mca_mca_bin_89263_contig_84514_591_4